Steroid biosynthesis in Saccharomyces cerevisiae S288C
Subsystem of The Consensus Genome-Scale Metabolic Model of Yeast (hongzhonglu/digital_cell_course), a genome-scale metabolic model of Saccharomyces cerevisiae S288C. It holds 31 reactions and 17 genes.

reaction | equation | compartment | EC | gene rule | PMID
acyl-CoA:sterol acyltransferase (oleoyl-CoA:episterol), ER membrane | oleoyl-CoA + episterol <-> CoA + episteryl oleate | endoplasmic reticulum membrane | 2.3.1.26 | ARE1 [YCR048W] | 10672016
acyl-CoA:sterol acyltransferase (oleoyl-CoA:ergosterol), ER membrane | oleoyl-CoA + ergosterol -> CoA + ergosteryl oleate | endoplasmic reticulum membrane | 2.3.1.26 | ARE1 [YCR048W] or ARE2 [YNR019W] | 10672016
acyl-CoA:sterol acyltransferase (oleoyl-CoA:fecosterol), ER membrane | oleoyl-CoA + fecosterol <-> CoA + fecosteryl oleate | endoplasmic reticulum membrane | 2.3.1.26 | ARE1 [YCR048W] | 10672016
acyl-CoA:sterol acyltransferase (oleoyl-CoA:lanosterol), ER membrane | oleoyl-CoA + lanosterol -> CoA + lanosteryl oleate | endoplasmic reticulum membrane | 2.3.1.26 | ARE1 [YCR048W] | 10672016
acyl-CoA:sterol acyltransferase (oleoyl-CoA:zymosterol), ER membrane | oleoyl-CoA + zymosterol <-> CoA + zymosteryl oleate | endoplasmic reticulum membrane | 2.3.1.26 | ARE1 [YCR048W] | 10672016
acyl-CoA:sterol acyltransferase (palmitoleoyl-CoA:episterol), ER membrane | palmitoleoyl-CoA(4-) + episterol <-> CoA + episteryl palmitoleate | endoplasmic reticulum membrane | 2.3.1.26 | ARE1 [YCR048W] | 10672016
acyl-CoA:sterol acyltransferase (palmitoleoyl-CoA:ergosterol), ER membrane | palmitoleoyl-CoA(4-) + ergosterol <-> CoA + ergosteryl palmitoleate | endoplasmic reticulum membrane | 2.3.1.26 | ARE1 [YCR048W] or ARE2 [YNR019W] | 10672016
acyl-CoA:sterol acyltransferase (palmitoleoyl-CoA:fecosterol), ER membrane | palmitoleoyl-CoA(4-) + fecosterol <-> CoA + fecosteryl palmitoleate | endoplasmic reticulum membrane | 2.3.1.26 | ARE1 [YCR048W] | 10672016
acyl-CoA:sterol acyltransferase (palmitoleoyl-CoA:lanosterol), ER membrane | palmitoleoyl-CoA(4-) + lanosterol <-> CoA + lanosteryl palmitoleate | endoplasmic reticulum membrane | 2.3.1.26 | ARE1 [YCR048W] | 10672016
acyl-CoA:sterol acyltransferase (palmitoleoyl-CoA:zymosterol), ER membrane | palmitoleoyl-CoA(4-) + zymosterol <-> CoA + zymosteryl palmitoleate | endoplasmic reticulum membrane | 2.3.1.26 | ARE1 [YCR048W] | 10672016
C-5 sterol desaturase | episterol + H+ + NADPH + oxygen -> ergosta-5,7,24(28)-trien-3beta-ol + 2 H2O + NADP(+) | cytoplasm | 1.14.19.20 | ERG3 [YLR056W] | -
C-3 sterol dehydrogenase | NADP(+) + zymosterol intermediate 1c -> CO2 + NADPH + zymosterol intermediate 2 | cytoplasm | 1.1.1.170 | ERG26 [YGL001C] | 22194828
C-3 sterol keto reductase (zymosterol) | H+ + NADPH + zymosterol intermediate 2 -> NADP(+) + zymosterol | cytoplasm | 1.1.1.270 | ERG27 [YLR100W] | -
S-adenosyl-methionine delta-24-sterol-c-methyltransferase | S-adenosyl-L-methionine + zymosterol -> fecosterol + H+ + S-adenosyl-L-homocysteine | cytoplasm | 2.1.1.41 | ERG6 [YML008C] | -
cholestenol delta-isomerase, lumped reaction | oxygen + S-adenosyl-L-methionine + zymosterol -> ergosta-5,7,22,24(28)-tetraen-3beta-ol + H+ + 2 H2O + S-adenosyl-L-homocysteine | cytoplasm | - | - | -
C-s24 sterol reductase | ergosta-5,7,22,24(28)-tetraen-3beta-ol + H+ + NADPH -> ergosterol + NADP(+) | endoplasmic reticulum | 1.3.1.71 | ERG4 [YGL012W] | -
lanosterol synthase | (S)-2,3-epoxysqualene -> lanosterol | cytoplasm | 5.4.99.7 | ERG7 [YHR072W] | -
cytochrome P450 lanosterol 14-alpha-demethylase (NADP) | 2 H+ + lanosterol + 3 NADPH + 3 oxygen -> 4,4-dimethyl-5alpha-cholesta-8,14,24-trien-3beta-ol + formate + 4 H2O + 3 NADP(+) | cytoplasm | 1.14.13.70, 1.6.2.4 | ERG11 [YHR007C] and NCP1 [YHR042W] | 10622712
C-14 sterol reductase | 4,4-dimethyl-5alpha-cholesta-8,14,24-trien-3beta-ol + H+ + NADPH -> 14-demethyllanosterol + NADP(+) | cytoplasm | 1.3.1.70 | ERG24 [YNL280C] | -
C-4 sterol methyl oxidase (4,4-dimethylzymosterol) | 14-demethyllanosterol [cytoplasm] + 5 H+ [cytoplasm] + 3 oxygen [cytoplasm] + 6 Ferrocytochrome b5 [endoplasmic reticulum membrane] -> 4beta-methylzymosterol-4alpha-carboxylic acid [cytoplasm] + 4 H2O [cytoplasm] + 6 Ferricytochrome b5 [endoplasmic reticulum membrane] | several | 1.14.13.72 | ERG25 [YGR060W] | -
C-3 sterol dehydrogenase (4-methylzymosterol) | 4beta-methylzymosterol-4alpha-carboxylic acid + NAD -> 3-dehydro-4-methylzymosterol + CO2 + NADH | cytoplasm | 1.1.1.170 | ERG26 [YGL001C] | -
C-3 sterol keto reductase (4-methylzymosterol) | 3-dehydro-4-methylzymosterol + H+ + NADPH -> 4alpha-methylzymosterol + NADP(+) | cytoplasm | 1.1.1.270 | ERG27 [YLR100W] | -
C-4 methyl sterol oxidase | 4alpha-methylzymosterol + H+ + NADPH + oxygen -> H2O + NADP(+) + zymosterol intermediate 1a | cytoplasm | 1.14.13.72 | ERG25 [YGR060W] | -
C-4 methyl sterol oxidase | H+ + NADPH + oxygen + zymosterol intermediate 1a -> 2 H2O + NADP(+) + zymosterol intermediate 1b | cytoplasm | 1.14.13.72 | ERG25 [YGR060W] | -
C-4 methyl sterol oxidase | NADPH + oxygen + zymosterol intermediate 1b -> H2O + NADP(+) + zymosterol intermediate 1c | cytoplasm | 1.14.13.72 | ERG25 [YGR060W] | 22194828
squalene epoxidase (NAD) | H+ + NADH + oxygen + squalene -> (S)-2,3-epoxysqualene + H2O + NAD | endoplasmic reticulum | 1.14.14.17 | ERG1 [YGR175C] | 10622712
squalene epoxidase (NADP) | H+ + NADPH + oxygen + squalene -> (S)-2,3-epoxysqualene + H2O + NADP(+) | endoplasmic reticulum | 1.14.14.17 | ERG1 [YGR175C] | 10622712
squalene synthase | 2 farnesyl diphosphate + H+ + NADPH -> 2 diphosphate + NADP(+) + squalene | cytoplasm | 2.5.1.21 | ERG9 [YHR190W] | -
UDP-glucose:ergosterol glucosyltransferase | ergosterol + UDP-D-glucose -> ergosterol 3-beta-D-glucoside + H+ + UDP | cytoplasm | 2.4.1.173 | ATG26 [YLR189C] | 10224056
ergosteryl ester hydrolase (16:1), lipid particle | ergosteryl palmitoleate + H2O -> ergosterol + H+ + palmitoleate | lipid particle | 3.1.1.13 | TGL1 [YKL140W] or YEH1 [YLL012W] | 16835446, 14640980
ergosteryl ester hydrolase (18:1), lipid particle | H2O + ergosteryl oleate -> ergosterol + H+ + oleate | lipid particle | 3.1.1.13 | TGL1 [YKL140W] or YEH1 [YLL012W] | 16835446, 14640980